HepG2_ecModel_protConstrained (SysBioChalmers/EnzymeConstrained_humanModels): Reactions with no subsystem (part 6 of 14)
Organism: an organism or community that the file does not name
4389 reactions and 1933 genes.

reaction | equation | compartment | EC | gene rule | PMID
(arm) | CoA + tetradecanoylcarnitine -> pmet_HMR_2608 | cytosol | - | CPT1A or CPT1B | -
(arm) | (9E)-tetradecenoyl-CoA + L-carnitine -> pmet_HMR_2611 | cytosol | - | CPT1A or CPT1B | -
(arm) | (7Z)-tetradecenoyl-CoA + L-carnitine -> pmet_HMR_2614 | cytosol | - | CPT1A or CPT1B | -
(arm) | 5-tetradecenoyl-CoA + L-carnitine -> pmet_HMR_2620 | cytosol | - | CPT1A or CPT1B | -
(arm) | CoA + pentadecanoylcarnitine -> pmet_HMR_2623 | cytosol | - | CPT1A or CPT1B | -
(arm) | CoA + L-palmitoylcarnitine -> pmet_HMR_2626 | cytosol | - | CPT1A or CPT1B | -
(arm) | 7-hexadecenoyl-CoA + L-carnitine -> pmet_HMR_2633 | cytosol | - | CPT1A or CPT1B | -
(arm) | CoA + palmitoleoyl-carnitine -> pmet_HMR_2636 | cytosol | - | CPT1A or CPT1B | -
(arm) | CoA + heptadecanoylcarnitine -> pmet_HMR_2642 | cytosol | - | CPT1A or CPT1B | -
(arm) | (10Z)-heptadecenoyl-CoA + L-carnitine -> pmet_HMR_2648 | cytosol | - | CPT1A or CPT1B | -
(arm) | 9-heptadecenoyl-CoA + L-carnitine -> pmet_HMR_2651 | cytosol | - | CPT1A or CPT1B | -
(arm) | CoA + stearoylcarnitine -> pmet_HMR_2654 | cytosol | - | CPT1A or CPT1B | -
(arm) | (13Z)-octadecenoyl-CoA + L-carnitine -> pmet_HMR_2657 | cytosol | - | CPT1A or CPT1B | -
(arm) | CoA + octadecenoylcarnitine(7) -> pmet_HMR_2660 | cytosol | - | CPT1A or CPT1B | -
(arm) | CoA + L-oleoylcarnitine -> pmet_HMR_2663 | cytosol | - | CPT1A or CPT1B | -
(arm) | (9E)-octadecenoyl-CoA + L-carnitine -> pmet_HMR_2666 | cytosol | - | CPT1A or CPT1B | -
(arm) | (7Z)-octadecenoyl-CoA + L-carnitine -> pmet_HMR_2669 | cytosol | - | CPT1A or CPT1B | -
(arm) | (6Z,9Z)-octadecadienoyl-CoA + L-carnitine -> pmet_HMR_2672 | cytosol | - | CPT1A or CPT1B | -
(arm) | CoA + nonadecanoylcarnitine -> pmet_HMR_2675 | cytosol | - | CPT1A or CPT1B | -
(arm) | CoA + eicosanoylcarnitine -> pmet_HMR_2678 | cytosol | - | CPT1A or CPT1B | -
(arm) | (13Z)-eicosenoyl-CoA + L-carnitine -> pmet_HMR_2681 | cytosol | - | CPT1A or CPT1B | -
(arm) | (11Z)-eicosenoyl-CoA + L-carnitine -> pmet_HMR_2684 | cytosol | - | CPT1A or CPT1B | -
(arm) | 9-eicosenoyl-CoA + L-carnitine -> pmet_HMR_2687 | cytosol | - | CPT1A or CPT1B | -
(arm) | (8Z,11Z)-eicosadienoyl-CoA + L-carnitine -> pmet_HMR_2690 | cytosol | - | CPT1A or CPT1B | -
(arm) | (5Z,8Z,11Z)-eicosatrienoyl-CoA + L-carnitine -> pmet_HMR_2693 | cytosol | - | CPT1A or CPT1B | -
(arm) | CoA + heneicosanoylcarnitine -> pmet_HMR_2699 | cytosol | - | CPT1A or CPT1B | -
(arm) | CoA + docosanoylcarnitine -> pmet_HMR_2702 | cytosol | - | CPT1A or CPT1B | -
(arm) | (13Z)-docosenoyl-CoA + L-carnitine -> pmet_HMR_2705 | cytosol | - | CPT1A or CPT1B | -
(arm) | (11Z)-docosenoyl-CoA + L-carnitine -> pmet_HMR_2708 | cytosol | - | CPT1A or CPT1B | -
(arm) | CoA + octadecatrienoylcarnitine -> pmet_HMR_2711 | cytosol | - | CPT1A or CPT1B | -
(arm) | (6Z,9Z,12Z,15Z)-octadecatetraenoyl-CoA + L-carnitine -> pmet_HMR_2714 | cytosol | - | CPT1A or CPT1B | -
(arm) | (8Z,11Z,14Z,17Z)-eicosatetraenoyl-CoA + L-carnitine -> pmet_HMR_2717 | cytosol | - | CPT1A or CPT1B | -
(arm) | (5Z,8Z,11Z,14Z,17Z)-eicosapentaenoyl-CoA + L-carnitine -> pmet_HMR_2720 | cytosol | - | CPT1A or CPT1B | -
(arm) | (7Z,10Z,13Z,16Z,19Z)-docosapentaenoyl-CoA + L-carnitine -> pmet_HMR_2726 | cytosol | - | CPT1A or CPT1B | -
(arm) | (4Z,7Z,10Z,13Z,16Z,19Z)-docosahexaenoyl-CoA + L-carnitine -> pmet_HMR_2730 | cytosol | - | CPT1A or CPT1B | -
(arm) | (11Z,14Z,17Z)-eicosatrienoyl-CoA + L-carnitine -> pmet_HMR_2733 | cytosol | - | CPT1A or CPT1B | -
(arm) | 13,16,19-docosatrienoyl-CoA + L-carnitine -> pmet_HMR_2736 | cytosol | - | CPT1A or CPT1B | -
(arm) | 10,13,16,19-docosatetraenoyl-CoA + L-carnitine -> pmet_HMR_2739 | cytosol | - | CPT1A or CPT1B | -
(arm) | CoA + linoleic-carnitine -> pmet_HMR_2742 | cytosol | - | CPT1A or CPT1B | -
(arm) | CoA + gamma-linolenoylcarnitine -> pmet_HMR_2746 | cytosol | - | CPT1A or CPT1B | -
(arm) | CoA + eicosatrienoylcarnitine -> pmet_HMR_2752 | cytosol | - | CPT1A or CPT1B | -
(arm) | arachidonyl-carnitine + CoA -> pmet_HMR_2755 | cytosol | - | CPT1A or CPT1B | -
(arm) | (7Z,10Z,13Z,16Z)-docosatetraenoyl-CoA + L-carnitine -> pmet_HMR_2759 | cytosol | - | CPT1A or CPT1B | -
(arm) | (4Z,7Z,10Z,13Z,16Z)-docosapentaenoyl-CoA + L-carnitine -> pmet_HMR_2762 | cytosol | - | CPT1A or CPT1B | -
(arm) | (11Z,14Z)-eicosadienoyl-CoA + L-carnitine -> pmet_HMR_2768 | cytosol | - | CPT1A or CPT1B | -
(arm) | (13Z,16Z)-docosadienoyl-CoA + L-carnitine -> pmet_HMR_2771 | cytosol | - | CPT1A or CPT1B | -
(arm) | 10,13,16-docosatrienoyl-CoA + L-carnitine -> pmet_HMR_2774 | cytosol | - | CPT1A or CPT1B | -
(arm) | 12,15,18,21-tetracosatetraenoyl-CoA + L-carnitine -> pmet_HMR_2877 | cytosol | - | CPT1A or CPT1B | -
(arm) | CoA + L-octanoylcarnitine -> pmet_HMR_3032 | cytosol | - | CPT1A or CPT1B | -
(arm) | CoA + O-butanoylcarnitine -> pmet_HMR_0161 | mitochondria | - | CRAT or CPT2 | -
(arm) | CoA + O-acetylcarnitine -> pmet_HMR_2593 | mitochondria | - | CRAT or CPT2 | -
(arm) | CoA + O-propanoylcarnitine -> pmet_HMR_2598 | mitochondria | - | CRAT or CPT2 | -
(arm) | CoA + malonyl-carnitin -> pmet_HMR_2601 | mitochondria | - | CRAT or CPT2 | -
(arm) | CoA + dodecanoylcarnitine -> pmet_HMR_2604 | mitochondria | - | CRAT or CPT2 | -
(arm) | CoA + tridecanoylcarnitine -> pmet_HMR_2607 | mitochondria | - | CRAT or CPT2 | -
(arm) | CoA + tetradecanoylcarnitine -> pmet_HMR_2610 | mitochondria | - | CRAT or CPT2 | -
(arm) | (9E)-tetradecenoyl-CoA + L-carnitine -> pmet_HMR_2613 | mitochondria | - | CRAT or CPT2 | -
(arm) | (7Z)-tetradecenoyl-CoA + L-carnitine -> pmet_HMR_2618 | mitochondria | - | CRAT or CPT2 | -
(arm) | 5-tetradecenoyl-CoA + L-carnitine -> pmet_HMR_2622 | mitochondria | - | CRAT or CPT2 | -
(arm) | CoA + pentadecanoylcarnitine -> pmet_HMR_2625 | mitochondria | - | CRAT or CPT2 | -
(arm) | CoA + L-palmitoylcarnitine -> pmet_HMR_2630 | mitochondria | - | CRAT or CPT2 | -
(arm) | 7-hexadecenoyl-CoA + L-carnitine -> pmet_HMR_2635 | mitochondria | - | CRAT or CPT2 | -
(arm) | CoA + palmitoleoyl-carnitine -> pmet_HMR_2640 | mitochondria | - | CRAT or CPT2 | -
(arm) | CoA + heptadecanoylcarnitine -> pmet_HMR_2646 | mitochondria | - | CRAT or CPT2 | -
(arm) | (10Z)-heptadecenoyl-CoA + L-carnitine -> pmet_HMR_2650 | mitochondria | - | CRAT or CPT2 | -
(arm) | 9-heptadecenoyl-CoA + L-carnitine -> pmet_HMR_2653 | mitochondria | - | CRAT or CPT2 | -
(arm) | CoA + stearoylcarnitine -> pmet_HMR_2656 | mitochondria | - | CRAT or CPT2 | -
(arm) | (13Z)-octadecenoyl-CoA + L-carnitine -> pmet_HMR_2659 | mitochondria | - | CRAT or CPT2 | -
(arm) | CoA + octadecenoylcarnitine(7) -> pmet_HMR_2662 | mitochondria | - | CRAT or CPT2 | -
(arm) | CoA + L-oleoylcarnitine -> pmet_HMR_2665 | mitochondria | - | CRAT or CPT2 | -
(arm) | (9E)-octadecenoyl-CoA + L-carnitine -> pmet_HMR_2668 | mitochondria | - | CRAT or CPT2 | -
(arm) | (7Z)-octadecenoyl-CoA + L-carnitine -> pmet_HMR_2671 | mitochondria | - | CRAT or CPT2 | -
(arm) | (6Z,9Z)-octadecadienoyl-CoA + L-carnitine -> pmet_HMR_2674 | mitochondria | - | CRAT or CPT2 | -
(arm) | CoA + nonadecanoylcarnitine -> pmet_HMR_2677 | mitochondria | - | CRAT or CPT2 | -
(arm) | CoA + eicosanoylcarnitine -> pmet_HMR_2680 | mitochondria | - | CRAT or CPT2 | -
(arm) | (13Z)-eicosenoyl-CoA + L-carnitine -> pmet_HMR_2683 | mitochondria | - | CRAT or CPT2 | -
(arm) | (11Z)-eicosenoyl-CoA + L-carnitine -> pmet_HMR_2686 | mitochondria | - | CRAT or CPT2 | -
(arm) | 9-eicosenoyl-CoA + L-carnitine -> pmet_HMR_2689 | mitochondria | - | CRAT or CPT2 | -
(arm) | (8Z,11Z)-eicosadienoyl-CoA + L-carnitine -> pmet_HMR_2692 | mitochondria | - | CRAT or CPT2 | -
(arm) | (5Z,8Z,11Z)-eicosatrienoyl-CoA + L-carnitine -> pmet_HMR_2697 | mitochondria | - | CRAT or CPT2 | -
(arm) | CoA + heneicosanoylcarnitine -> pmet_HMR_2701 | mitochondria | - | CRAT or CPT2 | -
(arm) | CoA + docosanoylcarnitine -> pmet_HMR_2704 | mitochondria | - | CRAT or CPT2 | -
(arm) | (13Z)-docosenoyl-CoA + L-carnitine -> pmet_HMR_2707 | mitochondria | - | CRAT or CPT2 | -
(arm) | (11Z)-docosenoyl-CoA + L-carnitine -> pmet_HMR_2710 | mitochondria | - | CRAT or CPT2 | -
(arm) | CoA + octadecatrienoylcarnitine -> pmet_HMR_2713 | mitochondria | - | CRAT or CPT2 | -
(arm) | (6Z,9Z,12Z,15Z)-octadecatetraenoyl-CoA + L-carnitine -> pmet_HMR_2716 | mitochondria | - | CRAT or CPT2 | -
(arm) | (8Z,11Z,14Z,17Z)-eicosatetraenoyl-CoA + L-carnitine -> pmet_HMR_2719 | mitochondria | - | CRAT or CPT2 | -
(arm) | (5Z,8Z,11Z,14Z,17Z)-eicosapentaenoyl-CoA + L-carnitine -> pmet_HMR_2724 | mitochondria | - | CRAT or CPT2 | -
(arm) | (7Z,10Z,13Z,16Z,19Z)-docosapentaenoyl-CoA + L-carnitine -> pmet_HMR_2729 | mitochondria | - | CRAT or CPT2 | -
(arm) | (4Z,7Z,10Z,13Z,16Z,19Z)-docosahexaenoyl-CoA + L-carnitine -> pmet_HMR_2732 | mitochondria | - | CRAT or CPT2 | -
(arm) | (11Z,14Z,17Z)-eicosatrienoyl-CoA + L-carnitine -> pmet_HMR_2735 | mitochondria | - | CRAT or CPT2 | -
(arm) | 13,16,19-docosatrienoyl-CoA + L-carnitine -> pmet_HMR_2738 | mitochondria | - | CRAT or CPT2 | -
(arm) | 10,13,16,19-docosatetraenoyl-CoA + L-carnitine -> pmet_HMR_2741 | mitochondria | - | CRAT or CPT2 | -
(arm) | CoA + linoleic-carnitine -> pmet_HMR_2745 | mitochondria | - | CRAT or CPT2 | -
(arm) | CoA + gamma-linolenoylcarnitine -> pmet_HMR_2750 | mitochondria | - | CRAT or CPT2 | -
(arm) | CoA + eicosatrienoylcarnitine -> pmet_HMR_2754 | mitochondria | - | CRAT or CPT2 | -
(arm) | arachidonyl-carnitine + CoA -> pmet_HMR_2758 | mitochondria | - | CRAT or CPT2 | -
(arm) | (7Z,10Z,13Z,16Z)-docosatetraenoyl-CoA + L-carnitine -> pmet_HMR_2761 | mitochondria | - | CRAT or CPT2 | -
(arm) | (4Z,7Z,10Z,13Z,16Z)-docosapentaenoyl-CoA + L-carnitine -> pmet_HMR_2766 | mitochondria | - | CRAT or CPT2 | -
(arm) | (11Z,14Z)-eicosadienoyl-CoA + L-carnitine -> pmet_HMR_2770 | mitochondria | - | CRAT or CPT2 | -
(arm) | (13Z,16Z)-docosadienoyl-CoA + L-carnitine -> pmet_HMR_2773 | mitochondria | - | CRAT or CPT2 | -
(arm) | 10,13,16-docosatrienoyl-CoA + L-carnitine -> pmet_HMR_2776 | mitochondria | - | CRAT or CPT2 | -
(arm) | CoA + malonyl-carnitin -> pmet_HMR_3028 | peroxisome | - | CPT1A or CPT1B | -
(arm) | CoA + tricosanoylcarnitine -> pmet_HMR_2906 | cytosol | - | CPT1A or CPT1B | -
(arm) | CoA + tetracosanoylcarnitine -> pmet_HMR_2909 | cytosol | - | CPT1A or CPT1B | -
(arm) | (15Z)-tetracosenoyl-CoA + L-carnitine -> pmet_HMR_2912 | cytosol | - | CPT1A or CPT1B | -
(arm) | CoA + hexacosanoylcarnitine -> pmet_HMR_2915 | cytosol | - | CPT1A or CPT1B | -
(arm) | CoA + hexacosenoylcarnitine -> pmet_HMR_2918 | cytosol | - | CPT1A or CPT1B | -
(arm) | (9Z,12Z,15Z,18Z,21Z)-tetracosapentaenoyl-CoA + L-carnitine -> pmet_HMR_2921 | cytosol | - | CPT1A or CPT1B | -
(arm) | (9Z,12Z,15Z,18Z)-tetracosatetraenoyl-CoA + L-carnitine -> pmet_HMR_2924 | cytosol | - | CPT1A or CPT1B | -
(arm) | (6Z,9Z,12Z,15Z,18Z)-tetracosapentaenoyl-CoA + L-carnitine -> pmet_HMR_2927 | cytosol | - | CPT1A or CPT1B | -
(arm) | (6Z,9Z,12Z,15Z,18Z,21Z)-tetracosahexaenoyl-CoA + L-carnitine -> pmet_HMR_2930 | cytosol | - | CPT1A or CPT1B | -
(arm) | chylomicron -> pmet_HMR_0001 | extracellular | - | ABHD12 or SDC1 or HSPG2 or ABHD6 | -
(No1) | pmet_HMR_0001 + 0.000245821 prot_Q8N2K0 -> chylomicron remnant + 77243 TAG-chylomicron pool | extracellular | - | - | -
(No1) | H2O + TAG-chylomicron pool + 5.76358e-07 prot_P06858 -> 1,2-diacylglycerol-chylomicron pool + fatty acid-chylomicron pool | extracellular | - | LPL | -
(arm) | 1,2-diacylglycerol-chylomicron pool + H2O -> pmet_HMR_0003 | extracellular | - | PNPLA4 or PNPLA3 or DAGLA or DAGLB or LIPC or CEL or PNPLA2 | -
(No1) | pmet_HMR_0003 + 3.10945e-08 prot_P41247 -> 1-acylglycerol-chylomicron pool + fatty acid-chylomicron pool | extracellular | - | - | -
(No2) | 3.10945e-08 prot_Q9NST1 + pmet_HMR_0003 -> 1-acylglycerol-chylomicron pool + fatty acid-chylomicron pool | extracellular | - | - | -
(No3) | pmet_HMR_0003 + 4.2735e-08 prot_Q9Y4D2 -> 1-acylglycerol-chylomicron pool + fatty acid-chylomicron pool | extracellular | - | - | -
(No4) | pmet_HMR_0003 + 4.2735e-08 prot_Q8NCG7 -> 1-acylglycerol-chylomicron pool + fatty acid-chylomicron pool | extracellular | - | - | -
(No5) | pmet_HMR_0003 + 3.10945e-08 prot_P11150 -> 1-acylglycerol-chylomicron pool + fatty acid-chylomicron pool | extracellular | - | - | -
(No6) | pmet_HMR_0003 + 3.10945e-08 prot_P19835 -> 1-acylglycerol-chylomicron pool + fatty acid-chylomicron pool | extracellular | - | - | -
(No7) | pmet_HMR_0003 + 3.10945e-08 prot_Q96AD5 -> 1-acylglycerol-chylomicron pool + fatty acid-chylomicron pool | extracellular | - | - | -
(No2) | pmet_HMR_0001 + 0.000245821 prot_P18827 -> chylomicron remnant + 77243 TAG-chylomicron pool | extracellular | - | - | -
(No3) | pmet_HMR_0001 + 0.000245821 prot_P98160 -> chylomicron remnant + 77243 TAG-chylomicron pool | extracellular | - | - | -
(No4) | pmet_HMR_0001 + 0.000245821 prot_Q9BV23 -> chylomicron remnant + 77243 TAG-chylomicron pool | extracellular | - | - | -
(arm) | 1-acylglycerol-chylomicron pool + H2O -> pmet_HMR_0005 | cytosol | - | ABHD12 or ABHD6 | -
(arm) | 1,2-diacylglycerol-LD-PI pool + H2O -> pmet_HMR_0668 | cytosol | - | PNPLA4 or PNPLA3 or DAGLA or DAGLB or LIPC or CEL or PNPLA2 | -
(arm) | 1,2-diacylglycerol-LD-PC pool + H2O -> pmet_HMR_0669 | cytosol | - | PNPLA4 or PNPLA3 or DAGLA or DAGLB or LIPC or CEL or PNPLA2 | -
(arm) | 1,2-diacylglycerol-LD-PE pool + H2O -> pmet_HMR_0670 | cytosol | - | PNPLA4 or PNPLA3 or DAGLA or DAGLB or LIPC or CEL or PNPLA2 | -
(arm) | 1,2-diacylglycerol-LD-PS pool + H2O -> pmet_HMR_0671 | cytosol | - | PNPLA4 or PNPLA3 or DAGLA or DAGLB or LIPC or CEL or PNPLA2 | -
(arm) | 1,2-diacylglycerol-LD-SM pool + H2O -> pmet_HMR_0672 | cytosol | - | PNPLA4 or PNPLA3 or DAGLA or DAGLB or LIPC or CEL or PNPLA2 | -
(arm) | 1-acylglycerol-LD-TG1 pool + H2O -> pmet_HMR_0679 | cytosol | - | ABHD12 or ABHD6 | -
(arm) | 1-acylglycerol-LD-PC pool + H2O -> pmet_HMR_0680 | cytosol | - | ABHD12 or ABHD6 | -
(arm) | 1-acylglycerol-LD-PE pool + H2O -> pmet_HMR_0681 | cytosol | - | ABHD12 or ABHD6 | -
(arm) | 1-acylglycerol-LD-PS pool + H2O -> pmet_HMR_0682 | cytosol | - | ABHD12 or ABHD6 | -
(arm) | 1-acylglycerol-LD-PI pool + H2O -> pmet_HMR_0683 | cytosol | - | ABHD12 or ABHD6 | -
(arm) | 1-acylglycerol-LD-SM pool + H2O -> pmet_HMR_0684 | cytosol | - | ABHD12 or ABHD6 | -
(arm) | hexacosanoyl-CoA + O2 -> pmet_HMR_3057 | peroxisome | - | ACOX3 or ACOX1 | -
(arm) | 3-hydroxyhexacosanoyl-CoA + NAD+ -> pmet_HMR_3059 | peroxisome | - | EHHADH or HSD17B4 | -
(arm) | 3-oxohexacosanoyl-CoA + CoA -> pmet_HMR_3060 | peroxisome | - | ACAA1 or MYO5B | -
(arm) | O2 + tetracosanoyl-CoA -> pmet_HMR_3062 | peroxisome | - | ACOX3 or ACOX1 | -
(arm) | 3-hydroxytetracosanoyl-CoA + NAD+ -> pmet_HMR_3064 | peroxisome | - | EHHADH or HSD17B4 | -
(arm) | 3-oxotetracosanoyl-CoA + CoA -> pmet_HMR_3065 | peroxisome | - | ACAA1 or MYO5B | -
(arm) | docosanoyl-CoA + O2 -> pmet_HMR_3066 | peroxisome | - | ACOX3 or ACOX1 | -
(arm) | 3-hydroxydocosanoyl-CoA + NAD+ -> pmet_HMR_3068 | peroxisome | - | EHHADH or HSD17B4 | -
(arm) | 3-oxodocosanoyl-CoA + CoA -> pmet_HMR_3069 | peroxisome | - | ACAA1 or MYO5B | -
(arm) | eicosanoyl-CoA + O2 -> pmet_HMR_3070 | peroxisome | - | ACOX3 or ACOX1 | -
(arm) | 3-hydroxyeicosanoyl-CoA + NAD+ -> pmet_HMR_3072 | peroxisome | - | EHHADH or HSD17B4 | -
(arm) | 3-oxoeicosanoyl-CoA + CoA -> pmet_HMR_3073 | peroxisome | - | ACAA1 or MYO5B | -
(arm) | O2 + stearoyl-CoA -> pmet_HMR_3074 | peroxisome | - | ACOX3 or ACOX1 | -
(arm) | 3-hydroxyoctadecanoyl-CoA + NAD+ -> pmet_HMR_3076 | peroxisome | - | EHHADH or HSD17B4 | -
(arm) | 3-oxooctadecanoyl-CoA + CoA -> pmet_HMR_3077 | peroxisome | - | ACAA1 or MYO5B | -
(arm) | O2 + palmitoyl-CoA -> pmet_HMR_3078 | peroxisome | - | ACOX3 or ACOX1 | -
(arm) | (S)-3-hydroxyhexadecanoyl-CoA + NAD+ -> pmet_HMR_3080 | peroxisome | - | EHHADH or HSD17B4 | -
(arm) | 3-oxopalmitoyl-CoA + CoA -> pmet_HMR_3081 | peroxisome | - | ACAA1 or MYO5B | -
(arm) | myristoyl-CoA + O2 -> pmet_HMR_3082 | peroxisome | - | ACOX3 or ACOX1 | -
(arm) | (S)-3-hydroxytetradecanoyl-CoA + NAD+ -> pmet_HMR_3084 | peroxisome | - | EHHADH or HSD17B4 | -
(arm) | 3-oxotetradecanoyl-CoA + CoA -> pmet_HMR_3085 | peroxisome | - | ACAA1 or MYO5B | -
(arm) | lauroyl-CoA + O2 -> pmet_HMR_3086 | peroxisome | - | ACOX3 or ACOX1 | -
(arm) | (S)-3-hydroxydodecanoyl-CoA + NAD+ -> pmet_HMR_3088 | peroxisome | - | EHHADH or HSD17B4 | -
(arm) | 3-oxododecanoyl-CoA + CoA -> pmet_HMR_3089 | peroxisome | - | ACAA1 or MYO5B | -
(arm) | decanoyl-CoA + O2 -> pmet_HMR_3090 | peroxisome | - | ACOX3 or ACOX1 | -
(arm) | (S)-hydroxydecanoyl-CoA + NAD+ -> pmet_HMR_3092 | peroxisome | - | EHHADH or HSD17B4 | -
(arm) | 3-oxodecanoyl-CoA + CoA -> pmet_HMR_3093 | peroxisome | - | ACAA1 or MYO5B | -
(arm) | O2 + octanoyl-CoA -> pmet_HMR_3094 | peroxisome | - | ACOX3 or ACOX1 | -
(arm) | (S)-hydroxyoctanoyl-CoA + NAD+ -> pmet_HMR_3096 | peroxisome | - | EHHADH or HSD17B4 | -
(arm) | 3-oxooctanoyl-CoA + CoA -> pmet_HMR_3097 | peroxisome | - | ACAA1 or MYO5B | -
(arm) | hexanoyl-CoA + O2 -> pmet_HMR_3098 | peroxisome | - | ACOX3 or ACOX1 | -
(arm) | (S)-hydroxyhexanoyl-CoA + NAD+ -> pmet_HMR_3100 | peroxisome | - | EHHADH or HSD17B4 | -
(arm) | 3-oxohexanoyl-CoA + CoA -> pmet_HMR_3101 | peroxisome | - | ACAA1 or MYO5B | -
(arm) | butyryl-CoA + O2 -> pmet_HMR_3102 | peroxisome | - | ACOX3 or ACOX1 | -
(arm) | (S)-3-hydroxybutyryl-CoA + NAD+ -> pmet_HMR_3104 | peroxisome | - | EHHADH or HSD17B4 | -
(arm) | hexacosenoyl-CoA + O2 -> pmet_HMR_3326 | peroxisome | - | ACOX3 or ACOX1 | -
(arm) | 3(S)-hydroxy-hexacosenoyl-CoA + NAD+ -> pmet_HMR_3328 | peroxisome | - | EHHADH or HSD17B4 | -
(arm) | 3-oxo-hexacosenoyl-CoA + CoA -> pmet_HMR_3329 | peroxisome | - | ACAA1 or MYO5B | -
(arm) | (15Z)-tetracosenoyl-CoA + O2 -> pmet_HMR_3330 | peroxisome | - | ACOX3 or ACOX1 | -
(arm) | 3(S)-hydroxy-cis-15-tetracosaenoyl-CoA + NAD+ -> pmet_HMR_3332 | peroxisome | - | EHHADH or HSD17B4 | -
(arm) | 3-oxo-cis-15-tetracosaenoyl-CoA + CoA -> pmet_HMR_3333 | peroxisome | - | ACAA1 or MYO5B | -
(arm) | (13Z)-docosenoyl-CoA + O2 -> pmet_HMR_3334 | peroxisome | - | ACOX3 or ACOX1 | -
(arm) | 3(S)-hydroxy-13-cis-docosenoyl-CoA + NAD+ -> pmet_HMR_3336 | peroxisome | - | EHHADH or HSD17B4 | -
(arm) | 3-oxo-13cis-docosenoyl-CoA + CoA -> pmet_HMR_3337 | peroxisome | - | ACAA1 or MYO5B | -
(arm) | (11Z)-eicosenoyl-CoA + O2 -> pmet_HMR_3338 | peroxisome | - | ACOX3 or ACOX1 | -
(arm) | 3(S)-hydroxy-11-cis-eicosenoyl-CoA + NAD+ -> pmet_HMR_3340 | peroxisome | - | EHHADH or HSD17B4 | -
(arm) | 3-oxo-11-cis-eicosenoyl-CoA + CoA -> pmet_HMR_3341 | peroxisome | - | ACAA1 or MYO5B | -
(arm) | O2 + oleoyl-CoA -> pmet_HMR_3342 | peroxisome | - | ACOX3 or ACOX1 | -
(arm) | (S)-3-hydroxyoleyleoyl-CoA + NAD+ -> pmet_HMR_3344 | peroxisome | - | EHHADH or HSD17B4 | -
(arm) | 3-oxooleoyl-CoA + CoA -> pmet_HMR_3345 | peroxisome | - | ACAA1 or MYO5B | -
(arm) | 7-hexadecenoyl-CoA + O2 -> pmet_HMR_3346 | peroxisome | - | ACOX3 or ACOX1 | -
(arm) | (S)-3-hydroxy-7-hexadecenoyl-CoA + NAD+ -> pmet_HMR_3348 | peroxisome | - | EHHADH or HSD17B4 | -
(arm) | 3-oxo-7-hexadecenoyl-CoA + CoA -> pmet_HMR_3349 | peroxisome | - | ACAA1 or MYO5B | -
(arm) | 5-tetradecenoyl-CoA + O2 -> pmet_HMR_3350 | peroxisome | - | ACOX3 or ACOX1 | -
(arm) | cis-(3S)-hydroxytetradec-5-enoyl-CoA + NAD+ -> pmet_HMR_3352 | peroxisome | - | EHHADH or HSD17B4 | -
(arm) | 3-oxomyrist-5-enoyl-CoA + CoA -> pmet_HMR_3353 | peroxisome | - | ACAA1 or MYO5B | -
(arm) | (2E)-dodecenoyl-CoA -> pmet_HMR_3355 | peroxisome | - | EHHADH or ECI1 or ECI2 | -
(arm) | O2 + palmitoleoyl-CoA -> pmet_HMR_3364 | peroxisome | - | ACOX3 or ACOX1 | -
(arm) | (S)-3-hydroxypalmitoleoyl-CoA + NAD+ -> pmet_HMR_3367 | peroxisome | - | EHHADH or HSD17B4 | -
(arm) | 3-oxopalmitoleoyl-CoA + CoA -> pmet_HMR_3368 | peroxisome | - | ACAA1 or MYO5B | -
(arm) | (7Z)-tetradecenoyl-CoA + O2 -> pmet_HMR_3369 | peroxisome | - | ACOX3 or ACOX1 | -
(arm) | cis-(3S)-hydroxytetradec-7-enoyl-CoA + NAD+ -> pmet_HMR_3372 | peroxisome | - | EHHADH or HSD17B4 | -
(arm) | 3-oxomyrist-7-enoyl-CoA + CoA -> pmet_HMR_3373 | peroxisome | - | ACAA1 or MYO5B | -
(arm) | (2E)-dodecenoyl-CoA -> pmet_HMR_3375 | peroxisome | - | EHHADH or ECI1 or ECI2 | -
(arm) | (2R,6S,10S)-pristanate + ATP + CoA -> pmet_HMR_3489 | peroxisome | - | ACSL4 or ACOT2 or ACSL3 or SLC27A2 or ACSL1 or ACSL6 or ACSL5 | -
(arm) | (2S)-pristanoyl-CoA + O2 -> pmet_HMR_3498 | peroxisome | - | ACOX3 or ACOX1 | -
(arm) | 3-hydroxypristanoyl-CoA + NAD+ -> pmet_HMR_3503 | peroxisome | - | EHHADH or HSD17B4 | -
(arm) | 3-ketopristanoyl-CoA + CoA -> pmet_HMR_3505 | peroxisome | - | ACAA1 or MYO5B | -
(arm) | 4,8,12-trimethyltridecanoyl-CoA + O2 -> pmet_HMR_3506 | peroxisome | - | ACOX3 or ACOX1 | -
(arm) | 3(R)-hydroxy-(4R,8R,12R)-trimethyl-tridecanoyl-CoA + NAD+ -> pmet_HMR_3509 | peroxisome | - | EHHADH or HSD17B4 | -
(arm) | 3-oxo-(4R,8R,12R)-trimethyl-tridecanoyl-CoA + CoA -> pmet_HMR_3510 | peroxisome | - | ACAA1 or MYO5B | -
(arm) | (2S,6R,10R)-trimethyl-hendecanoyl-CoA + O2 -> pmet_HMR_3512 | peroxisome | - | ACOX3 or ACOX1 | -
(arm) | 3(R)-hydroxy-(2S,6R,10)-trimethyl-hendecanoyl-CoA + NAD+ -> pmet_HMR_3514 | peroxisome | - | EHHADH or HSD17B4 | -
(arm) | 3-oxo-(2S,6R,10R)-trimethyl-hendecanoyl-CoA + CoA -> pmet_HMR_3515 | peroxisome | - | ACAA1 or MYO5B | -
(arm) | linoleoyl-CoA + O2 -> pmet_HMR_3301 | peroxisome | - | ACOX3 or ACOX1 | -
(arm) | (3S)-3-hydroxylinoleoyl-CoA + NAD+ -> pmet_HMR_3304 | peroxisome | - | EHHADH or HSD17B4 | -
(arm) | 3-oxolinoleoyl-CoA + CoA -> pmet_HMR_3305 | peroxisome | - | ACAA1 or MYO5B | -
(arm) | cis,cis-palmito-7,10-dienoyl-CoA + O2 -> pmet_HMR_3306 | peroxisome | - | ACOX3 or ACOX1 | -
(arm) | (3S)-3-hydroxy-cis,cis-palmito-7,10-dienoyl-CoA + NAD+ -> pmet_HMR_3309 | peroxisome | - | EHHADH or HSD17B4 | -
(arm) | 3-oxo-cis,cis-7,10-hexadecadienoyl-CoA + CoA -> pmet_HMR_3310 | peroxisome | - | ACAA1 or MYO5B | -
(arm) | cis,cis-myristo-5,8-dienoyl-CoA + O2 -> pmet_HMR_3311 | peroxisome | - | ACOX3 or ACOX1 | -
(arm) | 3(S)-hydroxy-(5Z,8Z)-tetradecadienoyl-CoA + NAD+ -> pmet_HMR_3314 | peroxisome | - | EHHADH or HSD17B4 | -
(arm) | 3-oxo-cis,cis-5,8-tetradecadienoyl-CoA + CoA -> pmet_HMR_3315 | peroxisome | - | ACAA1 or MYO5B | -
(arm) | cis,cis-3,6-dodecadienoyl-CoA + O2 -> pmet_HMR_3316 | peroxisome | - | EHHADH or ECI1 or ECI2 | -
(arm) | (3S)-3-hydroxydodec-cis-6-enoyl-CoA + NAD+ -> pmet_HMR_3319 | peroxisome | - | EHHADH or HSD17B4 | -
(arm) | 3-oxolaur-6-cis-enoyl-CoA + CoA -> pmet_HMR_3320 | peroxisome | - | ACAA1 or MYO5B | -
(arm) | 4-cis-decenoyl-CoA -> pmet_HMR_3321 | peroxisome | - | ACOX3 or ACOX1 | -
(arm) | 2-trans-4-cis-decadienoyl-CoA + NAD+ -> pmet_HMR_3322 | peroxisome | - | DECR1 or DECR2 | -
(arm) | (2E)-decenoyl-CoA -> pmet_HMR_3323 | peroxisome | - | EHHADH or ECI1 or ECI2 | -
(arm) | docosanoyl-CoA + FAD -> pmet_HMR_3107 | mitochondria | - | ACADVL or ACADM or ACAD9 | -
(arm) | (2E)-docosenoyl-CoA + H2O -> pmet_HMR_3108 | mitochondria | - | HADHA or ECHS1 | -
(arm) | 3-hydroxydocosanoyl-CoA + NAD+ -> pmet_HMR_3109 | mitochondria | - | HSD17B10 or HADHA or HADH | -
(arm) | 3-oxodocosanoyl-CoA + CoA -> pmet_HMR_3110 | mitochondria | - | HADHA or HADHB or ACAA2 | -
(arm) | eicosanoyl-CoA + FAD -> pmet_HMR_3111 | mitochondria | - | ACADVL or ACADM or ACAD9 | -
(arm) | (2E)-eicosenoyl-CoA + H2O -> pmet_HMR_3112 | mitochondria | - | HADHA or ECHS1 | -
(arm) | 3-hydroxyeicosanoyl-CoA + NAD+ -> pmet_HMR_3113 | mitochondria | - | HSD17B10 or HADHA or HADH | -
(arm) | 3-oxoeicosanoyl-CoA + CoA -> pmet_HMR_3114 | mitochondria | - | HADHA or HADHB or ACAA2 | -
(arm) | FAD + stearoyl-CoA -> pmet_HMR_3115 | mitochondria | - | ACADVL or ACADM or ACAD9 | -
(arm) | (2E)-octadecenoyl-CoA + H2O -> pmet_HMR_3116 | mitochondria | - | HADHA or ECHS1 | -
(arm) | 3-hydroxyoctadecanoyl-CoA + NAD+ -> pmet_HMR_3117 | mitochondria | - | HSD17B10 or HADHA or HADH | -
(arm) | 3-oxooctadecanoyl-CoA + CoA -> pmet_HMR_3118 | mitochondria | - | HADHA or HADHB or ACAA2 | -
(arm) | FAD + palmitoyl-CoA -> pmet_HMR_3121 | mitochondria | - | ACADVL or ACADM or ACAD9 | -
(arm) | (2E)-hexadecenoyl-CoA + H2O -> pmet_HMR_3122 | mitochondria | - | HADHA or ECHS1 | -
(arm) | (S)-3-hydroxyhexadecanoyl-CoA + NAD+ -> pmet_HMR_3123 | mitochondria | - | HSD17B10 or HADHA or HADH | -
(arm) | 3-oxopalmitoyl-CoA + CoA -> pmet_HMR_3125 | mitochondria | - | HADHA or HADHB or ACAA2 | -
(arm) | FAD + myristoyl-CoA -> pmet_HMR_3128 | mitochondria | - | ACADVL or ACADM or ACAD9 | -
(arm) | (2E)-tetradecenoyl-CoA + H2O -> pmet_HMR_3129 | mitochondria | - | HADHA or ECHS1 | -
(arm) | (S)-3-hydroxytetradecanoyl-CoA + NAD+ -> pmet_HMR_3130 | mitochondria | - | HSD17B10 or HADHA or HADH | -
(arm) | 3-oxotetradecanoyl-CoA + CoA -> pmet_HMR_3132 | mitochondria | - | HADHA or HADHB or ACAA2 | -
(arm) | FAD + lauroyl-CoA -> pmet_HMR_3135 | mitochondria | - | ACADVL or ACADM or ACAD9 | -
(arm) | (2E)-dodecenoyl-CoA + H2O -> pmet_HMR_3136 | mitochondria | - | HADHA or ECHS1 | -
(arm) | (S)-3-hydroxydodecanoyl-CoA + NAD+ -> pmet_HMR_3137 | mitochondria | - | HSD17B10 or HADHA or HADH | -
(arm) | 3-oxododecanoyl-CoA + CoA -> pmet_HMR_3139 | mitochondria | - | HADHA or HADHB or ACAA2 | -
(arm) | decanoyl-CoA + FAD -> pmet_HMR_3142 | mitochondria | - | ACADM or ACAD9 | -
(arm) | (2E)-decenoyl-CoA + H2O -> pmet_HMR_3143 | mitochondria | - | HADHA or ECHS1 | -
(arm) | (S)-hydroxydecanoyl-CoA + NAD+ -> pmet_HMR_3144 | mitochondria | - | HSD17B10 or HADHA or HADH | -
(arm) | 3-oxodecanoyl-CoA + CoA -> pmet_HMR_3146 | mitochondria | - | HADHA or HADHB or ACAA2 | -
(arm) | FAD + octanoyl-CoA -> pmet_HMR_3149 | mitochondria | - | ACADM or ACAD9 | -
(arm) | (2E)-octenoyl-CoA + H2O -> pmet_HMR_3150 | mitochondria | - | HADHA or ECHS1 | -
(arm) | (S)-hydroxyoctanoyl-CoA + NAD+ -> pmet_HMR_3151 | mitochondria | - | HSD17B10 or HADHA or HADH | -
(arm) | 3-oxooctanoyl-CoA + CoA -> pmet_HMR_3153 | mitochondria | - | HADHA or HADHB or ACAA2 | -
(arm) | (2E)-hexenoyl-CoA + H2O -> pmet_HMR_3157 | mitochondria | - | HADHA or ECHS1 | -
(arm) | (S)-hydroxyhexanoyl-CoA + NAD+ -> pmet_HMR_3158 | mitochondria | - | HSD17B10 or HADHA or HADH | -
(arm) | 3-oxohexanoyl-CoA + CoA -> pmet_HMR_3160 | mitochondria | - | HADHA or HADHB or ACAA2 | -
(arm) | (9E)-tetradecenoyl-CoA + 6 CoA + 5 FAD + 6 H2O + 6 NAD+ -> pmet_HMR_3398 | mitochondria | - | ACAA1 or HSD17B10 or ACADVL or HADHA or ACADM or ECHS1 or HADHB or HADH or ACAA2 or ACAD9 | -
(arm) | (13Z)-octadecenoyl-CoA + 8 CoA + 7 FAD + 8 H2O + 8 NAD+ -> pmet_HMR_3406 | mitochondria | - | ACAA1 or HSD17B10 or ACADVL or HADHA or ACADM or ECHS1 or HADHB or HADH or ACAA2 or ACAD9 | -
(arm) | (9E)-octadecenoyl-CoA + 8 CoA + 7 FAD + 8 H2O + 8 NAD+ -> pmet_HMR_3407 | mitochondria | - | ACAA1 or HSD17B10 or ACADVL or HADHA or ACADM or ECHS1 or HADHB or HADH or ACAA2 or ACAD9 | -
(arm) | (7Z)-octadecenoyl-CoA + 8 CoA + 7 FAD + 8 H2O + 8 NAD+ -> pmet_HMR_3408 | mitochondria | - | ACAA1 or HSD17B10 or ACADVL or HADHA or ACADM or ECHS1 or HADHB or HADH or ACAA2 or ACAD9 | -
(arm) | (6Z,9Z)-octadecadienoyl-CoA + 8 CoA + 6 FAD + 8 H2O + 8 NAD+ -> pmet_HMR_3409 | mitochondria | - | ACAA1 or HSD17B10 or ACADVL or HADHA or ACADM or ECHS1 or HADHB or HADH or ACAA2 or ACAD9 | -
(arm) | 9-eicosenoyl-CoA + 9 CoA + 8 FAD + 9 H2O + 9 NAD+ -> pmet_HMR_3411 | mitochondria | - | ACAA1 or HSD17B10 or ACADVL or HADHA or ACADM or ECHS1 or HADHB or HADH or ACAA2 or ACAD9 | -
(arm) | (8Z,11Z)-eicosadienoyl-CoA + 9 CoA + 7 FAD + 9 H2O + 9 NAD+ -> pmet_HMR_3413 | mitochondria | - | ACAA1 or HSD17B10 or ACADVL or HADHA or ACADM or ECHS1 or HADHB or HADH or ACAA2 or ACAD9 | -
(arm) | (5Z,8Z,11Z)-eicosatrienoyl-CoA + 9 CoA + 6 FAD + 9 H2O + 9 NAD+ -> pmet_HMR_3414 | mitochondria | - | ACAA1 or HSD17B10 or ACADVL or HADHA or ACADM or ECHS1 or HADHB or HADH or ACAA2 or ACAD9 | -
(arm) | (11Z)-docosenoyl-CoA + 10 CoA + 9 FAD + 10 H2O + 10 NAD+ -> pmet_HMR_3416 | mitochondria | - | ACAA1 or HSD17B10 or ACADVL or HADHA or ACADM or ECHS1 or HADHB or HADH or ACAA2 or ACAD9 | -
(arm) | (7Z,10Z,13Z,16Z)-docosatetraenoyl-CoA + 10 CoA + 6 FAD + 10 H2O + 10 NAD+ -> pmet_HMR_3421 | mitochondria | - | ACAA1 or HSD17B10 or ACADVL or HADHA or ACADM or ECHS1 or HADHB or HADH or ACAA2 or ACAD9 | -
(arm) | (4Z,7Z,10Z,13Z,16Z)-docosapentaenoyl-CoA + 10 CoA + 5 FAD + 10 H2O + 10 NAD+ -> pmet_HMR_3422 | mitochondria | - | ACAA1 or HSD17B10 or ACADVL or HADHA or ACADM or ECHS1 or HADHB or HADH or ACAA2 or ACAD9 | -
(arm) | (11Z,14Z)-eicosadienoyl-CoA + 9 CoA + 7 FAD + 9 H2O + 9 NAD+ -> pmet_HMR_3423 | mitochondria | - | ACAA1 or HSD17B10 or ACADVL or HADHA or ACADM or ECHS1 or HADHB or HADH or ACAA2 or ACAD9 | -
(arm) | (13Z,16Z)-docosadienoyl-CoA + 10 CoA + 8 FAD + 10 H2O + 10 NAD+ -> pmet_HMR_3424 | mitochondria | - | ACAA1 or HSD17B10 or ACADVL or HADHA or ACADM or ECHS1 or HADHB or HADH or ACAA2 or ACAD9 | -
(arm) | 10,13,16-docosatrienoyl-CoA + 10 CoA + 7 FAD + 10 H2O + 10 NAD+ -> pmet_HMR_3425 | mitochondria | - | ACAA1 or HSD17B10 or ACADVL or HADHA or ACADM or ECHS1 or HADHB or HADH or ACAA2 or ACAD9 | -
(arm) | 8 CoA + 5 FAD + 8 H2O + linolenoyl-CoA + 8 NAD+ -> pmet_HMR_3426 | mitochondria | - | ACAA1 or HSD17B10 or ACADVL or HADHA or ACADM or ECHS1 or HADHB or HADH or ACAA2 or ACAD9 | -
(arm) | (6Z,9Z,12Z,15Z)-octadecatetraenoyl-CoA + 8 CoA + 4 FAD + 8 H2O + 8 NAD+ -> pmet_HMR_9719 | mitochondria | - | ACAA1 or HSD17B10 or ACADVL or HADHA or ACADM or ECHS1 or HADHB or HADH or ACAA2 or ACAD9 | -
(arm) | (8Z,11Z,14Z,17Z)-eicosatetraenoyl-CoA + 9 CoA + 5 FAD + 9 H2O + 9 NAD+ -> pmet_HMR_3427 | mitochondria | - | ACAA1 or HSD17B10 or ACADVL or HADHA or ACADM or ECHS1 or HADHB or HADH or ACAA2 or ACAD9 | -
(arm) | (5Z,8Z,11Z,14Z,17Z)-eicosapentaenoyl-CoA + 9 CoA + 4 FAD + 9 H2O + 9 NAD+ -> pmet_HMR_3428 | mitochondria | - | ACAA1 or HSD17B10 or ACADVL or HADHA or ACADM or ECHS1 or HADHB or HADH or ACAA2 or ACAD9 | -
(arm) | (7Z,10Z,13Z,16Z,19Z)-docosapentaenoyl-CoA + 10 CoA + 5 FAD + 10 H2O + 10 NAD+ -> pmet_HMR_3429 | mitochondria | - | ACAA1 or HSD17B10 or ACADVL or HADHA or ACADM or ECHS1 or HADHB or HADH or ACAA2 or ACAD9 | -
(arm) | (4Z,7Z,10Z,13Z,16Z,19Z)-docosahexaenoyl-CoA + 10 CoA + 4 FAD + 10 H2O + 10 NAD+ -> pmet_HMR_3430 | mitochondria | - | ACAA1 or HSD17B10 or ACADVL or HADHA or ACADM or ECHS1 or HADHB or HADH or ACAA2 or ACAD9 | -
(arm) | (11Z,14Z,17Z)-eicosatrienoyl-CoA + 9 CoA + 6 FAD + 9 H2O + 9 NAD+ -> pmet_HMR_3431 | mitochondria | - | ACAA1 or HSD17B10 or ACADVL or HADHA or ACADM or ECHS1 or HADHB or HADH or ACAA2 or ACAD9 | -
(arm) | 13,16,19-docosatrienoyl-CoA + 10 CoA + 7 FAD + 10 H2O + 10 NAD+ -> pmet_HMR_3432 | mitochondria | - | ACAA1 or HSD17B10 or ACADVL or HADHA or ACADM or ECHS1 or HADHB or HADH or ACAA2 or ACAD9 | -
(arm) | 10,13,16,19-docosatetraenoyl-CoA + 10 CoA + 6 FAD + 10 H2O + 10 NAD+ -> pmet_HMR_3433 | mitochondria | - | ACAA1 or HSD17B10 or ACADVL or HADHA or ACADM or ECHS1 or HADHB or HADH or ACAA2 or ACAD9 | -
(arm) | FAD + heneicosanoyl-CoA -> pmet_HMR_3170 | mitochondria | - | ACADVL or ACADM or ACAD9 | -
(arm) | (2E)-heneicosenoyl-CoA + H2O -> pmet_HMR_3171 | mitochondria | - | HADHA or ECHS1 | -
(arm) | 3-hydroxyheneicosanoyl-CoA + NAD+ -> pmet_HMR_3172 | mitochondria | - | HSD17B10 or HADHA or HADH | -
(arm) | 3-oxoheneicosanoyl-CoA + CoA -> pmet_HMR_3173 | mitochondria | - | HADHA or HADHB or ACAA2 | -
(arm) | FAD + nonadecanoyl-CoA -> pmet_HMR_3174 | mitochondria | - | ACADVL or ACADM or ACAD9 | -
(arm) | (2E)-nonadecenoyl-CoA + H2O -> pmet_HMR_3175 | mitochondria | - | HADHA or ECHS1 | -
(arm) | 3-hydroxynonadecanoyl-CoA + NAD+ -> pmet_HMR_3176 | mitochondria | - | HSD17B10 or HADHA or HADH | -
(arm) | 3-oxononadecanoyl-CoA + CoA -> pmet_HMR_3177 | mitochondria | - | HADHA or HADHB or ACAA2 | -
(arm) | FAD + heptadecanoyl-CoA -> pmet_HMR_3178 | mitochondria | - | ACADVL or ACADM or ACAD9 | -
(arm) | (2E)-heptadecenoyl-CoA + H2O -> pmet_HMR_3179 | mitochondria | - | HADHA or ECHS1 | -
(arm) | 3-hydroxyheptadecanoyl-CoA + NAD+ -> pmet_HMR_3180 | mitochondria | - | HSD17B10 or HADHA or HADH | -
(arm) | 3-oxoheptadecanoyl-CoA + CoA -> pmet_HMR_3181 | mitochondria | - | HADHA or HADHB or ACAA2 | -
(arm) | FAD + pentadecanoyl-CoA -> pmet_HMR_3182 | mitochondria | - | ACADVL or ACADM or ACAD9 | -
(arm) | (2E)-pentadecenoyl-CoA + H2O -> pmet_HMR_3183 | mitochondria | - | HADHA or ECHS1 | -
(arm) | 3-hydroxypentadecanoyl-CoA + NAD+ -> pmet_HMR_3184 | mitochondria | - | HSD17B10 or HADHA or HADH | -
(arm) | 3-oxopentadecanoyl-CoA + CoA -> pmet_HMR_3185 | mitochondria | - | HADHA or HADHB or ACAA2 | -
(arm) | FAD + tridecanoyl-CoA -> pmet_HMR_3186 | mitochondria | - | ACADVL or ACADM or ACAD9 | -
(arm) | (2E)-tridecenoyl-CoA + H2O -> pmet_HMR_3187 | mitochondria | - | HADHA or ECHS1 | -
(arm) | 3-hydroxytridecanoyl-CoA + NAD+ -> pmet_HMR_3188 | mitochondria | - | HSD17B10 or HADHA or HADH | -
(arm) | 3-oxotridecanoyl-CoA + CoA -> pmet_HMR_3189 | mitochondria | - | HADHA or HADHB or ACAA2 | -
(arm) | FAD + undecanoyl-CoA -> pmet_HMR_3190 | mitochondria | - | ACADM or ACAD9 | -
(arm) | (2E)-undecenoyl-CoA + H2O -> pmet_HMR_3191 | mitochondria | - | HADHA or ECHS1 | -
(arm) | 3-hydroxyundecanoyl-CoA + NAD+ -> pmet_HMR_3192 | mitochondria | - | HSD17B10 or HADHA or HADH | -
(arm) | 3-oxoundecanoyl-CoA + CoA -> pmet_HMR_3193 | mitochondria | - | HADHA or HADHB or ACAA2 | -
(arm) | FAD + nonanoyl-CoA -> pmet_HMR_3194 | mitochondria | - | ACADM or ACAD9 | -
(arm) | (2E)-nonenoyl-CoA + H2O -> pmet_HMR_3195 | mitochondria | - | HADHA or ECHS1 | -
(arm) | 3-hydroxynonanoyl-CoA + NAD+ -> pmet_HMR_3196 | mitochondria | - | HSD17B10 or HADHA or HADH | -
(arm) | 3-oxononanoyl-CoA + CoA -> pmet_HMR_3197 | mitochondria | - | HADHA or HADHB or ACAA2 | -
(arm) | FAD + heptanoyl-CoA -> pmet_HMR_3198 | mitochondria | - | ACADM or ACAD9 | -
(arm) | (2E)-heptenoyl-CoA + H2O -> pmet_HMR_3199 | mitochondria | - | HADHA or ECHS1 | -
(arm) | 3-hydroxyheptanoyl-CoA + NAD+ -> pmet_HMR_3200 | mitochondria | - | HSD17B10 or HADHA or HADH | -
(arm) | 3-oxoheptanoyl-CoA + CoA -> pmet_HMR_3201 | mitochondria | - | HADHA or HADHB or ACAA2 | -
(arm) | (2E)-pentenoyl-CoA + H2O -> pmet_HMR_3203 | mitochondria | - | HADHA or ECHS1 | -
(arm) | 3-hydroxypentanoyl-CoA + NAD+ -> pmet_HMR_3204 | mitochondria | - | HSD17B10 or HADHA or HADH | -
(arm) | 3-oxopentanoyl-CoA + CoA -> pmet_HMR_3205 | mitochondria | - | HADHA or HADHB or ACAA2 | -
(arm) | (13Z)-eicosenoyl-CoA + FAD -> pmet_HMR_3240 | mitochondria | - | ACADVL or ACADM or ACAD9 | -
(arm) | H2O + trans,cis-2,13-eicosadienoyl-CoA -> pmet_HMR_3241 | mitochondria | - | HADHA or ECHS1 | -
(arm) | 3(S)-hydroxy-13-cis-eicosenoyl-CoA + NAD+ -> pmet_HMR_3242 | mitochondria | - | HSD17B10 or HADHA or HADH | -
(arm) | 3-oxo-13-cis-eicosenoyl-CoA + CoA -> pmet_HMR_3243 | mitochondria | - | HADHA or HADHB or ACAA2 | -
(arm) | cis-vaccenoyl-CoA + FAD -> pmet_HMR_3244 | mitochondria | - | ACADVL or ACADM or ACAD9 | -
(arm) | H2O + trans,cis-octadeca-2,11-dienoyl-CoA -> pmet_HMR_3245 | mitochondria | - | HADHA or ECHS1 | -
(arm) | (S)-3-hydroxy-11-cis-octadecenoyl-CoA + NAD+ -> pmet_HMR_3246 | mitochondria | - | HSD17B10 or HADHA or HADH | -
(arm) | 3-oxo-11-cis-octadecenoyl-CoA + CoA -> pmet_HMR_3247 | mitochondria | - | HADHA or HADHB or ACAA2 | -
(arm) | FAD + palmitoleoyl-CoA -> pmet_HMR_3250 | mitochondria | - | ACADVL or ACADM or ACAD9 | -
(arm) | H2O + trans,cis-hexadeca-2,9-dienoyl-CoA -> pmet_HMR_3252 | mitochondria | - | HADHA or ECHS1 | -
(arm) | (S)-3-hydroxypalmitoleoyl-CoA + NAD+ -> pmet_HMR_3254 | mitochondria | - | HSD17B10 or HADHA or HADH | -
(arm) | 3-oxopalmitoleoyl-CoA + CoA -> pmet_HMR_3256 | mitochondria | - | HADHA or HADHB or ACAA2 | -
(arm) | (7Z)-tetradecenoyl-CoA + FAD -> pmet_HMR_3258 | mitochondria | - | ACADVL or ACADM or ACAD9 | -
(arm) | H2O + trans,cis-myristo-2,7-dienoyl-CoA -> pmet_HMR_3260 | mitochondria | - | HADHA or ECHS1 | -
(arm) | cis-(3S)-hydroxytetradec-7-enoyl-CoA + NAD+ -> pmet_HMR_3262 | mitochondria | - | HSD17B10 or HADHA or HADH | -
(arm) | 3-oxomyrist-7-enoyl-CoA + CoA -> pmet_HMR_3264 | mitochondria | - | HADHA or HADHB or ACAA2 | -
(arm) | (2E)-dodecenoyl-CoA -> pmet_HMR_3272 | mitochondria | - | ECH1 or ECI1 or ECI2 | -
(arm) | (13Z)-eicosenoyl-CoA + O2 -> pmet_HMR_3356 | peroxisome | - | ACOX3 or ACOX1 | -
(arm) | 3(S)-hydroxy-13-cis-eicosenoyl-CoA + NAD+ -> pmet_HMR_3358 | peroxisome | - | EHHADH or HSD17B4 | -
(arm) | 3-oxo-13-cis-eicosenoyl-CoA + CoA -> pmet_HMR_3359 | peroxisome | - | ACAA1 or MYO5B | -
(arm) | cis-vaccenoyl-CoA + O2 -> pmet_HMR_3360 | peroxisome | - | ACOX3 or ACOX1 | -
(arm) | (S)-3-hydroxy-11-cis-octadecenoyl-CoA + NAD+ -> pmet_HMR_3362 | peroxisome | - | EHHADH or HSD17B4 | -
(arm) | 3-oxo-11-cis-octadecenoyl-CoA + CoA -> pmet_HMR_3363 | peroxisome | - | ACAA1 or MYO5B | -
(arm) | (13Z)-docosenoyl-CoA + FAD -> pmet_HMR_3218 | mitochondria | - | ACADVL or ACADM or ACAD9 | -
(arm) | H2O + trans,cis-2,13-docosadienoyl-CoA -> pmet_HMR_3219 | mitochondria | - | HADHA or ECHS1 | -
(arm) | 3(S)-hydroxy-13-cis-docosenoyl-CoA + NAD+ -> pmet_HMR_3220 | mitochondria | - | HSD17B10 or HADHA or HADH | -
(arm) | 3-oxo-13cis-docosenoyl-CoA + CoA -> pmet_HMR_3221 | mitochondria | - | HADHA or HADHB or ACAA2 | -
(arm) | (11Z)-eicosenoyl-CoA + FAD -> pmet_HMR_3222 | mitochondria | - | ACADVL or ACADM or ACAD9 | -
(arm) | H2O + trans,cis-2,11-eicosadienoyl-CoA -> pmet_HMR_3223 | mitochondria | - | HADHA or ECHS1 | -